Metabolic pathways - Cellulomonas shaoxiangyii (part 3 of 6)
KEGG pathway celz01100
Organism: Cellulomonas shaoxiangyii (Prokaryotes > Bacteria > Actinomycetota > Cellulomonas)
Derived from the reference map by orthology, which does not show that the pathway is active here.

## Tetrahydrofolate biosynthesis, GTP => THF (module M00126, partly present)
4) 2,5-Diamino-6-(5'-triphosphoryl-3',4'-trihydroxy-2'-oxopentyl)-amino-4-oxopyrimidine <=> 7,8-Dihydroneopterin 3'-triphosphate. 7,8-Dihydroneopterin 3'-triphosphate + H2O <=> 2,5-Diamino-6-(5'-triphosphoryl-3',4'-trihydroxy-2'-oxopentyl)-amino-4-oxopyrimidine (R04639, EC 3.5.4.16). Catalysed by GTP cyclohydrolase IA: folE.
5) 7,8-Dihydroneopterin 3'-triphosphate <=> Dihydroneopterin phosphate. Reaction R04638. No gene is listed for this step.
6) Dihydroneopterin phosphate <=> 7,8-Dihydroneopterin. Reaction R04621. No gene is listed for this step.
Alternative to steps 5-6: 7,8-Dihydroneopterin 3'-triphosphate <=> 7,8-Dihydroneopterin. 7,8-Dihydroneopterin 3'-triphosphate + 3 H2O <=> 7,8-Dihydroneopterin + 3 Orthophosphate (R04620, EC 3.1.3.1). Catalysed by alkaline phosphatase: E5225_04965.
7) 7,8-Dihydroneopterin <=> 6-(Hydroxymethyl)-7,8-dihydropterin. 7,8-Dihydroneopterin <=> Glycolaldehyde + 6-(Hydroxymethyl)-7,8-dihydropterin (R03504, EC 4.1.2.25). Catalysed by dihydroneopterin aldolase / 2-amino-4-hydroxy-6-hydroxymethyldihydropteridine diphosphokinase: folK (E5225_14700).
8) 6-(Hydroxymethyl)-7,8-dihydropterin <=> 6-Hydroxymethyl-7,8-dihydropterin diphosphate. ATP + 6-(Hydroxymethyl)-7,8-dihydropterin <=> AMP + 6-Hydroxymethyl-7,8-dihydropterin diphosphate (R03503, EC 2.7.6.3). Catalysed by dihydroneopterin aldolase / 2-amino-4-hydroxy-6-hydroxymethyldihydropteridine diphosphokinase: folK.
9) From the product of step 7: 6-(Hydroxymethyl)-7,8-dihydropterin <=> Dihydropteroate. 6-(Hydroxymethyl)-7,8-dihydropterin + 4-Aminobenzoate <=> Dihydropteroate + H2O (R03066, EC 2.5.1.15). Catalysed by dihydropteroate synthase: folP (E5225_13040), folP (E5225_14705).
10) From the product of step 8: 6-Hydroxymethyl-7,8-dihydropterin diphosphate <=> Dihydropteroate. 6-Hydroxymethyl-7,8-dihydropterin diphosphate + 4-Aminobenzoate <=> Diphosphate + Dihydropteroate (R03067, EC 2.5.1.15). Catalysed by dihydropteroate synthase: folP.
11) Dihydropteroate <=> Dihydrofolate. ATP + Dihydropteroate + L-Glutamate <=> ADP + Orthophosphate + Dihydrofolate (R02237, EC 6.3.2.12, 6.3.2.17). Catalysed by dihydrofolate synthase / folylpolyglutamate synthase: E5225_10905.
12) Dihydrofolate <=> Tetrahydrofolate. Reaction R00936 or R00939. No gene is listed for this step.

## Heme biosynthesis, plants and bacteria, glutamate => heme (module M00121, partly present)
1) L-Glutamate <=> L-Glutamyl-tRNA(Glu). tRNA(Glu) + L-Glutamate + ATP <=> L-Glutamyl-tRNA(Glu) + Diphosphate + AMP (R05578, EC 6.1.1.17). Catalysed by glutamyl-tRNA synthetase: E5225_12060.
2) L-Glutamyl-tRNA(Glu) <=> (S)-4-Amino-5-oxopentanoate. Reaction R04109 (E5225_16485), as in step 1 of module M00926.
3) (S)-4-Amino-5-oxopentanoate <=> 5-Aminolevulinate. Reaction R02272 (hemL), as in step 2 of module M00926.
4) 5-Aminolevulinate <=> Porphobilinogen. Reaction R00036 (hemB), as in step 3 of module M00926.
5) Porphobilinogen <=> Hydroxymethylbilane. Reaction R00084 (hemC), as in step 4 of module M00926.
6) Hydroxymethylbilane <=> Uroporphyrinogen III. Reaction R03165 (E5225_09335, E5225_16505), as in step 5 of module M00926.
7) Uroporphyrinogen III <=> Coproporphyrinogen III. Reaction R03197 (hemE), as in step 6 of module M00926.
8) Coproporphyrinogen III <=> Protoporphyrinogen IX. Reaction R03220 or R06895. No gene is listed for this step.
9) Protoporphyrinogen IX <=> Protoporphyrin. Protoporphyrinogen IX + 3 Oxygen <=> Protoporphyrin + 3 Hydrogen peroxide (R03222, EC 1.3.3.4). Catalysed by protoporphyrinogen/coproporphyrinogen III oxidase: hemG. Alternatively: Protoporphyrinogen IX + 3 Quinone <=> Protoporphyrin + 3 Hydroquinone (R09489, EC 1.3.5.3). Catalysed by menaquinone-dependent protoporphyrinogen oxidase: E5225_05590, E5225_07210.
10) Protoporphyrin <=> Heme. Protoporphyrin + Fe2+ <=> Heme + 2 H+ (R00310, EC 4.98.1.1). Catalysed by protoporphyrin/coproporphyrin ferrochelatase: E5225_05600.

## Reductive citrate cycle (Arnon-Buchanan cycle) (module M00173, partly present)
1) Acetyl-CoA <=> Pyruvate. Reaction R01196 or R10866. No gene is listed for this step.
2) Pyruvate <=> Phosphoenolpyruvate. ATP + Pyruvate + H2O <=> AMP + Phosphoenolpyruvate + Orthophosphate (R00199, EC 2.7.9.2). Catalysed by pyruvate, water dikinase: E5225_15820. Alternatively: ATP + Pyruvate + Orthophosphate <=> AMP + Phosphoenolpyruvate + Diphosphate (R00206, EC 2.7.9.1). Catalysed by pyruvate, orthophosphate dikinase: E5225_06465.
3) Phosphoenolpyruvate <=> Oxaloacetate. Orthophosphate + Oxaloacetate <=> H2O + Phosphoenolpyruvate + CO2 (R00345, EC 4.1.1.31). Catalysed by phosphoenolpyruvate carboxylase: E5225_06285.
4) Oxaloacetate <=> (S)-Malate. Reaction R00342 (E5225_00360, E5225_04935), as in step 10 of module M00009.
5) (S)-Malate <=> Fumarate. Reaction R01082 (E5225_13205), as in step 9 of module M00009.
6) Fumarate <=> Succinate. Reaction R02164 (E5225_02370, E5225_12970, E5225_12975, sdhC, sdhD), as in step 8 of module M00009.
7) Succinate <=> Succinyl-CoA. Reaction R00405 (sucD, sucC), as in step 7 of module M00009.
8) Succinyl-CoA <=> 2-Oxoglutarate. Reaction R01197. No gene is listed for this step.
9) 2-Oxoglutarate <=> Isocitrate. Reaction R00267 (E5225_04930), as in step 3 of module M00009.
10) Isocitrate <=> cis-Aconitate. Reaction R01900 (E5225_09690), as in step 2 of module M00009.
11) cis-Aconitate <=> Citrate. Reaction R01325 (E5225_09690), as in step 2 of module M00009.
12) Citrate <=> (3S)-Citryl-CoA. Reaction R01322. No gene is listed for this step.
13) (3S)-Citryl-CoA <=> Oxaloacetate + Acetyl-CoA. Reaction R00354. No gene is listed for this step.

## Menaquinone biosynthesis, chorismate (+ polyprenyl-PP) => menaquinol (module M00116, partly present)
1) Chorismate <=> Isochorismate (R01717, EC 5.4.4.2). Catalysed by menaquinone-specific isochorismate synthase: E5225_04055.
2) Isochorismate <=> 2-Succinyl-5-enolpyruvyl-6-hydroxy-3-cyclohexene-1-carboxylate. Isochorismate + 2-Oxoglutarate <=> 2-Succinyl-5-enolpyruvyl-6-hydroxy-3-cyclohexene-1-carboxylate + CO2 (R08165, EC 2.2.1.9). Catalysed by 2-succinyl-5-enolpyruvyl-6-hydroxy-3-cyclohexene-1-carboxylate synthase: menD (E5225_04045).
3) 2-Succinyl-5-enolpyruvyl-6-hydroxy-3-cyclohexene-1-carboxylate <=> (1R,6R)-6-Hydroxy-2-succinylcyclohexa-2,4-diene-1-carboxylate. Reaction R08166. No gene is listed for this step.
4) (1R,6R)-6-Hydroxy-2-succinylcyclohexa-2,4-diene-1-carboxylate <=> 2-Succinylbenzoate. 2-Succinylbenzoate + H2O <=> (1R,6R)-6-Hydroxy-2-succinylcyclohexa-2,4-diene-1-carboxylate (R04031, EC 4.2.1.113). Catalysed by o-succinylbenzoate synthase: E5225_04040.
5) 2-Succinylbenzoate <=> 2-Succinylbenzoyl-CoA. ATP + 2-Succinylbenzoate + CoA <=> AMP + Diphosphate + 2-Succinylbenzoyl-CoA (R04030, EC 6.2.1.26). Catalysed by o-succinylbenzoate---CoA ligase: E5225_04020.
6) 2-Succinylbenzoyl-CoA <=> 1,4-Dihydroxy-2-naphthoyl-CoA. 2-Succinylbenzoyl-CoA <=> 1,4-Dihydroxy-2-naphthoyl-CoA + H2O (R07263, EC 4.1.3.36). Catalysed by naphthoate synthase: E5225_04035.
7) 1,4-Dihydroxy-2-naphthoyl-CoA <=> 1,4-Dihydroxy-2-naphthoate. Reaction R07262. No gene is listed for this step.
8) 1,4-Dihydroxy-2-naphthoate + all-trans-Polyprenyl diphosphate <=> Demethylmenaquinol. all-trans-Polyprenyl diphosphate + 1,4-Dihydroxy-2-naphthoate <=> Demethylmenaquinol + Diphosphate + CO2 (R10757, EC 2.5.1.74). Catalysed by 1,4-dihydroxy-2-naphthoate polyprenyltransferase: E5225_04015.
9) Demethylmenaquinol <=> Menaquinol. Demethylmenaquinol + S-Adenosyl-L-methionine <=> Menaquinol + S-Adenosyl-L-homocysteine (R09736, EC 2.1.1.163). Catalysed by demethylmenaquinone methyltransferase / 2-methoxy-6-polyprenyl-1,4-benzoquinol methylase: E5225_04060.

## Shikimate pathway, phosphoenolpyruvate + erythrose-4P => chorismate (module M00022, partly present)
1) Phosphoenolpyruvate + D-Erythrose 4-phosphate <=> 2-Dehydro-3-deoxy-D-arabino-heptonate 7-phosphate. Phosphoenolpyruvate + D-Erythrose 4-phosphate + H2O <=> 2-Dehydro-3-deoxy-D-arabino-heptonate 7-phosphate + Orthophosphate (R01826, EC 2.5.1.54). Catalysed by 3-deoxy-7-phosphoheptulonate synthase: E5225_07430.
2) 2-Dehydro-3-deoxy-D-arabino-heptonate 7-phosphate <=> 3-Dehydroquinate. 2-Dehydro-3-deoxy-D-arabino-heptonate 7-phosphate <=> 3-Dehydroquinate + Orthophosphate (R03083, EC 4.2.3.4). Catalysed by 3-dehydroquinate synthase: E5225_08740.
3) 3-Dehydroquinate <=> 3-Dehydroshikimate. 3-Dehydroquinate <=> 3-Dehydroshikimate + H2O (R03084, EC 4.2.1.10). Catalysed by 3-dehydroquinate dehydratase I: aroD (E5225_16630).
4) 3-Dehydroshikimate <=> Shikimate. Reaction R02413. No gene is listed for this step.
5) Shikimate <=> Shikimate 3-phosphate. ATP + Shikimate <=> ADP + Shikimate 3-phosphate (R02412, EC 2.7.1.71). Catalysed by shikimate kinase: E5225_08745.
6) Shikimate 3-phosphate <=> 5-O-(1-Carboxyvinyl)-3-phosphoshikimate. Phosphoenolpyruvate + Shikimate 3-phosphate <=> Orthophosphate + 5-O-(1-Carboxyvinyl)-3-phosphoshikimate (R03460, EC 2.5.1.19). Catalysed by 3-phosphoshikimate 1-carboxyvinyltransferase: aroA (E5225_12040).
7) 5-O-(1-Carboxyvinyl)-3-phosphoshikimate <=> Chorismate. 5-O-(1-Carboxyvinyl)-3-phosphoshikimate <=> Chorismate + Orthophosphate (R01714, EC 4.2.3.5). Catalysed by chorismate synthase: aroC (E5225_08750).

## Tryptophan biosynthesis, chorismate => tryptophan (module M00023, partly present)
1) Chorismate <=> Anthranilate. Chorismate + Ammonia <=> Anthranilate + Pyruvate + H2O (R00985, EC 4.1.3.27). Catalysed by anthranilate synthase component I: E5225_07740. Alternatively: Chorismate + L-Glutamine <=> Anthranilate + Pyruvate + L-Glutamate (R00986, EC 4.1.3.27). Catalysed by anthranilate synthase component I: E5225_07740.
2) Anthranilate <=> N-(5-Phospho-D-ribosyl)anthranilate. N-(5-Phospho-D-ribosyl)anthranilate + Diphosphate <=> Anthranilate + 5-Phospho-alpha-D-ribose 1-diphosphate (R01073, EC 2.4.2.18). Catalysed by anthranilate phosphoribosyltransferase: trpD (E5225_07385).
3) N-(5-Phospho-D-ribosyl)anthranilate <=> 1-(2-Carboxyphenylamino)-1-deoxy-D-ribulose 5-phosphate (R03509, EC 5.3.1.24). Catalysed by phosphoribosyl isomerase A: priA.
4) 1-(2-Carboxyphenylamino)-1-deoxy-D-ribulose 5-phosphate <=> Indoleglycerol phosphate. 1-(2-Carboxyphenylamino)-1-deoxy-D-ribulose 5-phosphate <=> Indoleglycerol phosphate + CO2 + H2O (R03508, EC 4.1.1.48). Catalysed by indole-3-glycerol phosphate synthase: trpC (E5225_07770).
5) Indoleglycerol phosphate <=> L-Tryptophan. L-Serine + Indoleglycerol phosphate <=> L-Tryptophan + D-Glyceraldehyde 3-phosphate + H2O (R02722, EC 4.2.1.20). Catalysed by tryptophan synthase alpha chain: E5225_07780; tryptophan synthase beta chain: trpB (E5225_07775).

## De novo pyrimidine biosynthesis, glutamine (+ PRPP) => UMP (module M00051, partly present)
1) L-Glutamine <=> Carbamoyl phosphate. Reaction R00575 (carB, E5225_11770, carA), as in step 2 of module M00978.
2) Carbamoyl phosphate <=> N-Carbamoyl-L-aspartate. Carbamoyl phosphate + L-Aspartate <=> Orthophosphate + N-Carbamoyl-L-aspartate (R01397, EC 2.1.3.2). Catalysed by aspartate carbamoyltransferase catalytic subunit: E5225_08700.
3) N-Carbamoyl-L-aspartate <=> (S)-Dihydroorotate. (S)-Dihydroorotate + H2O <=> N-Carbamoyl-L-aspartate (R01993, EC 3.5.2.3). Catalysed by dihydroorotase: E5225_08695.
4) (S)-Dihydroorotate <=> Orotate. (S)-Dihydroorotate + Quinone <=> Orotate + Hydroquinone (R01868, EC 1.3.5.2). Catalysed by dihydroorotate dehydrogenase: E5225_07275.
5) Orotate + 5-Phospho-alpha-D-ribose 1-diphosphate <=> Orotidine 5'-phosphate. Orotidine 5'-phosphate + Diphosphate <=> Orotate + 5-Phospho-alpha-D-ribose 1-diphosphate (R01870, EC 2.4.2.10). Catalysed by orotate phosphoribosyltransferase: E5225_02550.
6) Orotidine 5'-phosphate <=> UMP. Orotidine 5'-phosphate <=> UMP + CO2 (R00965, EC 4.1.1.23). Catalysed by orotidine-5'-phosphate decarboxylase: pyrF (E5225_08675).

## Pimeloyl-ACP biosynthesis, BioC-BioH pathway, malonyl-ACP => pimeloyl-ACP (module M00572, partly present)
1) Malonyl-[acyl-carrier protein] <=> Malonyl-[acp] methyl ester. Reaction R09543. No gene is listed for this step.
2) Malonyl-[acp] methyl ester <=> 3-Ketoglutaryl-[acp] methyl ester. Malonyl-[acp] methyl ester + Malonyl-[acyl-carrier protein] <=> 3-Ketoglutaryl-[acp] methyl ester + CO2 + Acyl-carrier protein (R10115, EC 2.3.1.179). Catalysed by 3-oxoacyl-[acyl-carrier-protein] synthase II: E5225_00695, E5225_00730, E5225_00745, E5225_00750, E5225_00755, fabF.
3) 3-Ketoglutaryl-[acp] methyl ester <=> 3-Hydroxyglutaryl-[acp] methyl ester. 3-Ketoglutaryl-[acp] methyl ester + NADPH + H+ <=> 3-Hydroxyglutaryl-[acp] methyl ester + NADP+ (R10116, EC 1.1.1.100). Catalysed by 3-oxoacyl-[acyl-carrier protein] reductase: fabG, E5225_01675, E5225_02785.
4) 3-Hydroxyglutaryl-[acp] methyl ester <=> Enoylglutaryl-[acp] methyl ester. 3-Hydroxyglutaryl-[acp] methyl ester <=> Enoylglutaryl-[acp] methyl ester + H2O (R10117, EC 4.2.1.59). Catalysed by 3-hydroxyacyl-[acyl-carrier-protein] dehydratase: E5225_00685.
5) Enoylglutaryl-[acp] methyl ester <=> Glutaryl-[acp] methyl ester. Reaction R10118. No gene is listed for this step.
6) Glutaryl-[acp] methyl ester <=> 3-Ketopimeloyl-[acp] methyl ester. Glutaryl-[acp] methyl ester + Malonyl-[acyl-carrier protein] <=> 3-Ketopimeloyl-[acp] methyl ester + CO2 + Acyl-carrier protein (R10119, EC 2.3.1.179). Catalysed by 3-oxoacyl-[acyl-carrier-protein] synthase II: E5225_00695, E5225_00730, E5225_00745, E5225_00750, E5225_00755, fabF.
7) 3-Ketopimeloyl-[acp] methyl ester <=> 3-Hydroxypimeloyl-[acp] methyl ester. 3-Ketopimeloyl-[acp] methyl ester + NADPH + H+ <=> 3-Hydroxypimeloyl-[acp] methyl ester + NADP+ (R10120, EC 1.1.1.100). Catalysed by 3-oxoacyl-[acyl-carrier protein] reductase: fabG, E5225_01675, E5225_02785.
8) 3-Hydroxypimeloyl-[acp] methyl ester <=> Enoylpimeloyl-[acp] methyl ester. 3-Hydroxypimeloyl-[acp] methyl ester <=> Enoylpimeloyl-[acp] methyl ester + H2O (R10121, EC 4.2.1.59). Catalysed by 3-hydroxyacyl-[acyl-carrier-protein] dehydratase: E5225_00685.
9) Enoylpimeloyl-[acp] methyl ester <=> Pimeloyl-[acyl-carrier protein] methyl ester. Reaction R10122. No gene is listed for this step.
10) Pimeloyl-[acyl-carrier protein] methyl ester <=> Pimeloyl-[acyl-carrier protein]. Reaction R09725. No gene is listed for this step.

## Trehalose biosynthesis, D-glucose-1P => trehalose (module M00565, partly present)
1) D-Glucose 1-phosphate <=> ADP-glucose. ATP + D-Glucose 1-phosphate <=> Diphosphate + ADP-glucose (R00948, EC 2.7.7.27). Catalysed by glucose-1-phosphate adenylyltransferase: E5225_09800.
2) ADP-glucose <=> Amylose. Reaction R02421. No gene is listed for this step.
3) Amylose <=> Starch (R02110, EC 2.4.1.18). Catalysed by 1,4-alpha-glucan branching enzyme: glgB (E5225_12555).
4) Starch <=> Maltodextrin. Starch + n H2O <=> (n+1) Maltodextrin (R11261, EC 3.2.1.68). Catalysed by isoamylase: glgX (E5225_09455), glgX (E5225_12490).
5) Maltodextrin <=> 1-alpha-D-[(1->4)-alpha-D-Glucosyl](n-1)-alpha-D-glucopyranoside (R01824, EC 5.4.99.15). Catalysed by (1->4)-alpha-D-glucan 1-alpha-D-glucosylmutase: treY (E5225_09460).
6) 1-alpha-D-[(1->4)-alpha-D-Glucosyl](n-1)-alpha-D-glucopyranoside <=> alpha,alpha-Trehalose. 1-alpha-D-[(1->4)-alpha-D-Glucosyl](n-1)-alpha-D-glucopyranoside + H2O <=> alpha,alpha-Trehalose + Maltodextrin (R11256, EC 3.2.1.141). Catalysed by maltooligosyltrehalose trehalohydrolase: treZ (E5225_09465).

## Pantothenate biosynthesis, valine/L-aspartate => pantothenate (module M00119, partly present)
1) L-Valine <=> 3-Methyl-2-oxobutanoic acid. Reaction R01214 (E5225_09015, E5225_12190), as in step 5 of module M00019.
2) 3-Methyl-2-oxobutanoic acid <=> 2-Dehydropantoate. 5,10-Methylenetetrahydrofolate + 3-Methyl-2-oxobutanoic acid + H2O <=> Tetrahydrofolate + 2-Dehydropantoate (R01226, EC 2.1.2.11). Catalysed by 3-methyl-2-oxobutanoate hydroxymethyltransferase: panB (E5225_07165).
3) 2-Dehydropantoate <=> (R)-Pantoate. Reaction R02472. No gene is listed for this step.
4) New starting compound: L-Aspartate <=> beta-Alanine. L-Aspartate <=> beta-Alanine + CO2 (R00489, EC 4.1.1.11, 4.1.1.15). Catalysed by aspartate 1-decarboxylase: E5225_14670; glutamate decarboxylase: E5225_11860.
5) (R)-Pantoate + beta-Alanine <=> Pantothenate. ATP + (R)-Pantoate + beta-Alanine <=> AMP + Diphosphate + Pantothenate (R02473, EC 6.3.2.1). Catalysed by pantoate--beta-alanine ligase: E5225_14675.

## Assimilatory sulfate reduction, sulfate => H2S (module M00176, partly present)
1) Sulfate <=> Adenylyl sulfate. ATP + Sulfate <=> Diphosphate + Adenylyl sulfate (R00529, EC 2.7.7.4). Catalysed by sulfate adenylyltransferase subunit 1: E5225_09585; sulfate adenylyltransferase subunit 2: cysD (E5225_09580).
2) Adenylyl sulfate <=> 3'-Phosphoadenylyl sulfate. Reaction R00509. No gene is listed for this step.
3) 3'-Phosphoadenylyl sulfate <=> Sulfite. Thioredoxin + 3'-Phosphoadenylyl sulfate <=> Thioredoxin disulfide + Sulfite + Adenosine 3',5'-bisphosphate (R02021, EC 1.8.4.8). Catalysed by phosphoadenosine phosphosulfate reductase: E5225_09575.
4) Sulfite <=> Hydrogen sulfide. Hydrogen sulfide + 3 NADP+ + 3 H2O <=> Sulfite + 3 NADPH + 3 H+ (R00858, EC 1.8.1.2). Catalysed by sulfite reductase (NADPH) flavoprotein alpha-component: E5225_09360. Alternatively: Hydrogen sulfide + 6 Oxidized ferredoxin + 3 H2O <=> Sulfite + 6 Reduced ferredoxin + 6 H+ (R00859, EC 1.8.7.1). Catalysed by sulfite reductase (ferredoxin): E5225_09570.

## Fatty acid biosynthesis, initiation (module M00082, partly present)
1) Acetyl-CoA <=> Malonyl-CoA. ATP + Acetyl-CoA + HCO3- <=> ADP + Orthophosphate + Malonyl-CoA (R00742, EC 6.4.1.2). Catalysed by acetyl-CoA/propionyl-CoA/long-chain acyl-CoA carboxylase, biotin carboxylase, biotin carboxyl carrier protein: E5225_12870.
2) Malonyl-CoA <=> Malonyl-[acyl-carrier protein]. Malonyl-CoA + Acyl-carrier protein <=> CoA + Malonyl-[acyl-carrier protein] (R01626, EC 2.3.1.39). Catalysed by [acyl-carrier-protein] S-malonyltransferase: E5225_07050, E5225_17030.
3) From the substrate of step 1: Acetyl-CoA <=> Acetyl-[acyl-carrier protein]. Reaction R01624. No gene is listed for this step.
4) Acetyl-[acyl-carrier protein] + Malonyl-[acyl-carrier protein] <=> Acetoacetyl-[acp]. Reaction R04355 (E5225_00695, E5225_00730, E5225_00745, E5225_00750, E5225_00755, fabF), as in step 1 of module M00083.
Alternative to steps 3-4: Acetyl-CoA + Malonyl-[acyl-carrier protein] <=> Acetoacetyl-[acp]. Acetyl-CoA + Malonyl-[acyl-carrier protein] <=> Acetoacetyl-[acp] + CoA + CO2 (R10707, EC 2.3.1.180). Catalysed by 3-oxoacyl-[acyl-carrier-protein] synthase III: E5225_07045.

## Molybdenum cofactor biosynthesis, GTP => molybdenum cofactor (module M00880, partly present)
1) GTP <=> (8S)-3',8-Cyclo-7,8-dihydroguanosine 5'-triphosphate. GTP + S-Adenosyl-L-methionine + Reduced acceptor <=> (8S)-3',8-Cyclo-7,8-dihydroguanosine 5'-triphosphate + 5'-Deoxyadenosine + L-Methionine + Acceptor (R09394, EC 4.1.99.22). Catalysed by GTP 3',8-cyclase: moaA (E5225_09395).
2) (8S)-3',8-Cyclo-7,8-dihydroguanosine 5'-triphosphate <=> Precursor Z. (8S)-3',8-Cyclo-7,8-dihydroguanosine 5'-triphosphate + H2O <=> Precursor Z + Diphosphate (R11372, EC 4.6.1.17). Catalysed by cyclic pyranopterin monophosphate synthase: moaC (E5225_09385).
3) Precursor Z <=> Molybdopterin. Precursor Z + 2 Thiocarboxy-[sulfur-carrier protein] <=> Molybdopterin + 2 Sulfur-carrier protein (R09395, EC 2.8.1.12). Catalysed by molybdopterin synthase catalytic subunit: E5225_09405.
4) Molybdopterin <=> Adenylated molybdopterin. Reaction R09726. No gene is listed for this step.
5) Adenylated molybdopterin <=> Molybdoenzyme molybdenum cofactor. Adenylated molybdopterin + Molybdate <=> Molybdoenzyme molybdenum cofactor + AMP + H2O (R09735, EC 2.10.1.1). Catalysed by molybdopterin molybdotransferase: E5225_09390, E5225_13825.

## Proline metabolism (module M00972, partly present)
1) L-Ornithine <=> L-Glutamate 5-semialdehyde. L-Ornithine + 2-Oxoglutarate <=> L-Glutamate 5-semialdehyde + L-Glutamate (R00667, EC 2.6.1.13). Catalysed by ornithine--oxo-acid transaminase: rocD (E5225_14135).
2) L-Glutamate 5-semialdehyde <=> (S)-1-Pyrroline-5-carboxylate. L-Glutamate 5-semialdehyde <=> (S)-1-Pyrroline-5-carboxylate + H2O (R03314). Non-enzymatic.
3) (S)-1-Pyrroline-5-carboxylate <=> L-Proline. L-Proline + NAD+ <=> (S)-1-Pyrroline-5-carboxylate + NADH + H+ (R01248, EC 1.5.1.2). Catalysed by pyrroline-5-carboxylate reductase: proC. Alternatively: Reaction R01251 (proC), as in step 4 of module M00015.
4) L-Proline <=> (S)-1-Pyrroline-5-carboxylate. Reaction R01253 (E5225_11640), as in step 1 of module M00970.

## Adenine ribonucleotide degradation, AMP => Urate (module M00958, partly present)
1) AMP <=> IMP. Reaction R00181. No gene is listed for this step.
2) IMP <=> Inosine. IMP + H2O <=> Inosine + Orthophosphate (R01126, EC 3.1.3.5). Catalysed by 5'-nucleotidase: E5225_10080; 5'-nucleotidase: E5225_02565.
3) From the substrate of step 1: AMP <=> Adenosine. AMP + H2O <=> Adenosine + Orthophosphate (R00183, EC 3.1.3.5). Catalysed by 5'-nucleotidase: E5225_10080; 5'-nucleotidase: E5225_02565.
4) Adenosine <=> Inosine. Adenosine + H2O <=> Inosine + Ammonia (R01560, EC 3.5.4.4). Catalysed by adenosine deaminase: E5225_04240, E5225_12910; purine-nucleoside/S-methyl-5'-thioadenosine phosphorylase / adenosine deaminase: pgeF (E5225_10265).
5) Inosine <=> Hypoxanthine. Inosine + Orthophosphate <=> Hypoxanthine + alpha-D-Ribose 1-phosphate (R01863, EC 2.4.2.1). Catalysed by purine-nucleoside phosphorylase: E5225_12890; purine-nucleoside/S-methyl-5'-thioadenosine phosphorylase / adenosine deaminase: pgeF.
6) Hypoxanthine <=> Xanthine. Reaction R01768 or R01769. No gene is listed for this step.
7) Xanthine <=> Urate. Reaction R02103 or R02107. No gene is listed for this step.

## CDP-Abe biosynthesis, Glc-1P => CDP-Abe (module M01030, partly present)
1) D-Glucose 1-phosphate <=> CDP-glucose. CTP + D-Glucose 1-phosphate <=> Diphosphate + CDP-glucose (R00956, EC 2.7.7.33). Catalysed by glucose-1-phosphate cytidylyltransferase: rfbF (E5225_05785).
2) CDP-glucose <=> CDP-4-dehydro-6-deoxy-D-glucose. CDP-glucose <=> CDP-4-dehydro-6-deoxy-D-glucose + H2O (R02426, EC 4.2.1.45). Catalysed by CDP-glucose 4,6-dehydratase: rfbG (E5225_05760).
3) CDP-4-dehydro-6-deoxy-D-glucose <=> CDP-4-dehydro-3,6-dideoxy-D-glucose. CDP-4-dehydro-3,6-dideoxy-D-glucose + NAD+ + H2O <=> CDP-4-dehydro-6-deoxy-D-glucose + NADH + H+ (R03391, EC 1.17.1.1). Catalysed by CDP-4-dehydro-6-deoxyglucose reductase, E1: rfbH (E5225_05755). Alternatively: CDP-4-dehydro-3,6-dideoxy-D-glucose + NADP+ + H2O <=> CDP-4-dehydro-6-deoxy-D-glucose + NADPH + H+ (R03392, EC 1.17.1.1). Catalysed by CDP-4-dehydro-6-deoxyglucose reductase, E1: rfbH.
4) CDP-4-dehydro-3,6-dideoxy-D-glucose <=> CDP-abequose. Reaction R08711. No gene is listed for this step.

## Phenylalanine biosynthesis, chorismate => phenylpyruvate => phenylalanine (module M00024, partly present)
1) Chorismate <=> Prephenate (R01715, EC 5.4.99.5). Catalysed by chorismate mutase: E5225_11155.
2) Prephenate <=> Phenylpyruvate. Prephenate <=> Phenylpyruvate + H2O + CO2 (R01373, EC 4.2.1.51). Catalysed by prephenate dehydratase: pheA (E5225_01425).
3) Phenylpyruvate <=> L-Phenylalanine. L-Phenylalanine + 2-Oxoglutarate <=> Phenylpyruvate + L-Glutamate (R00694, EC 2.6.1.1, 2.6.1.9). Catalysed by aspartate aminotransferase: E5225_04275; histidinol-phosphate aminotransferase: E5225_10195, hisC.

## Tyrosine biosynthesis, chorismate => HPP => tyrosine (module M00025, partly present)
1) Chorismate <=> Prephenate. Reaction R01715 (E5225_11155), as in step 1 of module M00024.
2) Prephenate <=> 3-(4-Hydroxyphenyl)pyruvate. Prephenate + NAD+ <=> 3-(4-Hydroxyphenyl)pyruvate + CO2 + NADH + H+ (R01728, EC 1.3.1.12). Catalysed by prephenate dehydrogenase: E5225_08065.
3) 3-(4-Hydroxyphenyl)pyruvate <=> L-Tyrosine. L-Tyrosine + 2-Oxoglutarate <=> 3-(4-Hydroxyphenyl)pyruvate + L-Glutamate (R00734, EC 2.6.1.1, 2.6.1.9). Catalysed by aspartate aminotransferase: E5225_04275; histidinol-phosphate aminotransferase: E5225_10195, hisC.

## GABA (gamma-Aminobutyrate) shunt (module M00027, partly present)
1) L-Glutamate <=> 4-Aminobutanoate. L-Glutamate <=> 4-Aminobutanoate + CO2 (R00261, EC 4.1.1.15). Catalysed by glutamate decarboxylase: E5225_11860.
2) 4-Aminobutanoate <=> Succinate semialdehyde. Reaction R01648 or R10178. No gene is listed for this step.
3) Succinate semialdehyde <=> Succinate. Succinate semialdehyde + NAD+ + H2O <=> Succinate + NADH + H+ (R00713, EC 1.2.1.16). Catalysed by succinate-semialdehyde dehydrogenase / glutarate-semialdehyde dehydrogenase: E5225_04780, E5225_10595. Alternatively: Succinate semialdehyde + NADP+ + H2O <=> Succinate + NADPH + H+ (R00714, EC 1.2.1.16, 1.2.1.79). Catalysed by succinate-semialdehyde dehydrogenase / glutarate-semialdehyde dehydrogenase: E5225_04780, E5225_10595.

## Methionine degradation (module M00035, partly present)
1) L-Methionine <=> S-Adenosyl-L-methionine. Orthophosphate + Diphosphate + S-Adenosyl-L-methionine <=> ATP + L-Methionine + H2O (R00177, EC 2.5.1.6). Catalysed by S-adenosylmethionine synthetase: E5225_08650.
2) S-Adenosyl-L-methionine <=> S-Adenosyl-L-homocysteine. S-Adenosyl-L-methionine + DNA cytosine <=> S-Adenosyl-L-homocysteine + 5-Methylcytosine in DNA (R04858, EC 2.1.1.37). Catalysed by DNA (cytosine-5)-methyltransferase 1: E5225_00080.
3) S-Adenosyl-L-homocysteine <=> L-Homocysteine. Reaction R00192. No gene is listed for this step.
4) L-Serine + L-Homocysteine <=> L-Cystathionine. L-Serine + L-Homocysteine <=> L-Cystathionine + H2O (R01290, EC 4.2.1.22). Catalysed by cystathionine beta-synthase: E5225_13370.

## Polyamine biosynthesis, arginine => agmatine => putrescine => spermidine (module M00133, partly present)
1) L-Arginine <=> Agmatine. Reaction R00566. No gene is listed for this step.
2) Agmatine <=> Putrescine. Agmatine + H2O <=> Putrescine + Urea (R01157, EC 3.5.3.11). Catalysed by agmatinase: speB (E5225_03355), speB (E5225_03360).
3) New starting compound: S-Adenosyl-L-methionine <=> S-Adenosylmethioninamine. S-Adenosyl-L-methionine + H+ <=> S-Adenosylmethioninamine + CO2 (R00178, EC 4.1.1.50). Catalysed by S-adenosylmethionine decarboxylase: E5225_00250.
4) S-Adenosylmethioninamine + Putrescine <=> Spermidine. S-Adenosylmethioninamine + Putrescine <=> 5'-Methylthioadenosine + Spermidine (R01920, EC 2.5.1.16). Catalysed by spermidine synthase: E5225_00235.

## ADP-LDmanHep biosynthesis, sedoheptulose-7P => ADP-LDmanHep (module M00064, partly present)
1) Sedoheptulose 7-phosphate <=> D-glycero-beta-D-manno-Heptose 7-phosphate (R05645, EC 5.3.1.28). Catalysed by D-sedoheptulose 7-phosphate isomerase: E5225_09290.
2) D-glycero-beta-D-manno-Heptose 7-phosphate <=> D-glycero-beta-D-manno-Heptose 1,7-bisphosphate. ATP + D-glycero-beta-D-manno-Heptose 7-phosphate <=> ADP + D-glycero-beta-D-manno-Heptose 1,7-bisphosphate (R05646, EC 2.7.1.167). Catalysed by D-beta-D-heptose 7-phosphate kinase / D-beta-D-heptose 1-phosphate adenosyltransferase: E5225_09295.
3) D-glycero-beta-D-manno-Heptose 1,7-bisphosphate <=> D-glycero-beta-D-manno-Heptose 1-phosphate. Reaction R05647. No gene is listed for this step.
4) D-glycero-beta-D-manno-Heptose 1-phosphate <=> ADP-D-glycero-beta-D-manno-heptose. ATP + D-glycero-beta-D-manno-Heptose 1-phosphate <=> Diphosphate + ADP-D-glycero-beta-D-manno-heptose (R05644, EC 2.7.7.70). Catalysed by D-beta-D-heptose 7-phosphate kinase / D-beta-D-heptose 1-phosphate adenosyltransferase: E5225_09295.
5) ADP-D-glycero-beta-D-manno-heptose <=> ADP-L-glycero-beta-D-manno-heptose. Reaction R05176. No gene is listed for this step.

## C1-unit interconversion, prokaryotes (module M00140, partly present)
1) Tetrahydrofolate <=> 5,10-Methylenetetrahydrofolate. 5,10-Methylenetetrahydrofolate + Glycine + H2O <=> Tetrahydrofolate + L-Serine (R00945, EC 2.1.2.1). Catalysed by glycine hydroxymethyltransferase: E5225_05035.
2) 5,10-Methylenetetrahydrofolate <=> 5,10-Methenyltetrahydrofolate. 5,10-Methylenetetrahydrofolate + NADP+ <=> 5,10-Methenyltetrahydrofolate + NADPH (R01220, EC 1.5.1.5). Catalysed by methylenetetrahydrofolate dehydrogenase (NADP+) / methenyltetrahydrofolate cyclohydrolase: E5225_05040.
3) 5,10-Methenyltetrahydrofolate <=> 10-Formyltetrahydrofolate. 5,10-Methenyltetrahydrofolate + H2O <=> 10-Formyltetrahydrofolate + H+ (R01655, EC 3.5.4.9). Catalysed by methylenetetrahydrofolate dehydrogenase (NADP+) / methenyltetrahydrofolate cyclohydrolase: E5225_05040.
4) 10-Formyltetrahydrofolate <=> Tetrahydrofolate. Reaction R00943. No gene is listed for this step.

## F420 biosynthesis, archaea (module M00378, partly present)
1) 5-Amino-6-(1-D-ribitylamino)uracil <=> 5-Amino-5-(4-hydroxybenzyl)-6-(D-ribitylimino)-5,6-dihydrouracil. Reaction R12161. No gene is listed for this step.
2) 5-Amino-5-(4-hydroxybenzyl)-6-(D-ribitylimino)-5,6-dihydrouracil <=> 7,8-Didemethyl-8-hydroxy-5-deazariboflavin. Reaction R12162. No gene is listed for this step.
3) New starting compound: (2S)-2-Phospholactate <=> (2S)-Lactyl-2-diphospho-5'-guanosine. (2S)-2-Phospholactate + GTP <=> (2S)-Lactyl-2-diphospho-5'-guanosine + Diphosphate (R09397, EC 2.7.7.68). Catalysed by 2-phospho-L-lactate/phosphoenolpyruvate guanylyltransferase: cofC (E5225_11000).
4) (2S)-Lactyl-2-diphospho-5'-guanosine + 7,8-Didemethyl-8-hydroxy-5-deazariboflavin <=> Coenzyme F420-0. Reaction R09398. No gene is listed for this step.
5) Coenzyme F420-0 <=> Coenzyme F420-1. Coenzyme F420-0 + GTP + L-Glutamate <=> Coenzyme F420-1 + GDP + Orthophosphate (R09399, EC 6.3.2.31). Catalysed by coenzyme F420-0:L-glutamate ligase / coenzyme F420-1:gamma-L-glutamate ligase: E5225_11100.
6) Coenzyme F420-1 <=> Coenzyme F420. Coenzyme F420-1 + GTP + L-Glutamate <=> Coenzyme F420 + GDP + Orthophosphate (R09400, EC 6.3.2.34). Catalysed by coenzyme F420-0:L-glutamate ligase / coenzyme F420-1:gamma-L-glutamate ligase: E5225_11100.

## Isoleucine biosynthesis, pyruvate => 2-oxobutanoate (module M00535, partly present)
1) Pyruvate <=> (R)-2-Methylmalate. Reaction R07399. No gene is listed for this step.
2) (R)-2-Methylmalate <=> 2-Methylmaleate. (R)-2-Methylmalate <=> 2-Methylmaleate + H2O (R03896, EC 4.2.1.35). Catalysed by 3-isopropylmalate/(R)-2-methylmalate dehydratase large subunit: leuC; 3-isopropylmalate/(R)-2-methylmalate dehydratase small subunit: leuD.
3) 2-Methylmaleate <=> D-erythro-3-Methylmalate. 2-Methylmaleate + H2O <=> D-erythro-3-Methylmalate (R03898, EC 4.2.1.35). Catalysed by 3-isopropylmalate/(R)-2-methylmalate dehydratase large subunit: leuC; 3-isopropylmalate/(R)-2-methylmalate dehydratase small subunit: leuD.
4) D-erythro-3-Methylmalate <=> 2-Oxobutanoate. 2-Oxobutanoate + CO2 + NADH + H+ <=> D-erythro-3-Methylmalate + NAD+ (R00994, EC 1.1.1.85). Catalysed by 3-isopropylmalate dehydrogenase: E5225_12195.

## Cysteine biosynthesis, methionine => cysteine (module M00609, partly present)
1) L-Methionine <=> S-Adenosyl-L-methionine. Reaction R00177 (E5225_08650), as in step 1 of module M00035.
2) S-Adenosyl-L-methionine <=> S-Adenosyl-L-homocysteine. Reaction R10404. No gene is listed for this step.
3) S-Adenosyl-L-homocysteine <=> S-Ribosyl-L-homocysteine. S-Adenosyl-L-homocysteine + H2O <=> S-Ribosyl-L-homocysteine + Adenine (R00194, EC 3.2.2.9). Catalysed by adenosylhomocysteine nucleosidase: mtnN (E5225_11620).
4) S-Ribosyl-L-homocysteine <=> L-Homocysteine. S-Ribosyl-L-homocysteine <=> (S)-4,5-Dihydroxypentane-2,3-dione + L-Homocysteine (R01291, EC 4.4.1.21). Catalysed by S-ribosylhomocysteine lyase: E5225_11615.
5) L-Homocysteine <=> L-Cystathionine. Reaction R10305. No gene is listed for this step.
6) L-Cystathionine <=> L-Cysteine. Reaction R01001. No gene is listed for this step.

## dTDP-L-Rha biosynthesis, Glc-1P => dTDP-L-Rha (module M00793, partly present)
1) D-Glucose 1-phosphate <=> dTDP-glucose. dTTP + D-Glucose 1-phosphate <=> Diphosphate + dTDP-glucose (R02328, EC 2.7.7.24). Catalysed by glucose-1-phosphate thymidylyltransferase: rfbA (E5225_05855).
2) dTDP-glucose <=> dTDP-4-oxo-6-deoxy-D-glucose. dTDP-glucose <=> dTDP-4-oxo-6-deoxy-D-glucose + H2O (R06513, EC 4.2.1.46). Catalysed by dTDP-glucose 4,6-dehydratase: rfbB (E5225_05720), E5225_09310.
3) dTDP-4-oxo-6-deoxy-D-glucose <=> dTDP-4-dehydro-beta-L-rhamnose (R06514, EC 5.1.3.13). Catalysed by dTDP-4-dehydrorhamnose 3,5-epimerase: rfbC (E5225_05745), E5225_05780.
4) dTDP-4-dehydro-beta-L-rhamnose <=> dTDP-L-rhamnose. Reaction R02777. No gene is listed for this step.

## Thiamine biosynthesis, archaea, AIR (+ NAD+) => TMP/TPP (module M00896, partly present)
1) Glycine + NAD+ <=> ADP-5-ethyl-4-methylthiazole-2-carboxylate. Reaction R12026. No gene is listed for this step.
2) ADP-5-ethyl-4-methylthiazole-2-carboxylate <=> 2-(2-Carboxy-4-methylthiazol-5-yl)ethyl phosphate. Reaction R10711. No gene is listed for this step.
3) New starting compound: Aminoimidazole ribotide <=> 4-Amino-2-methyl-5-(phosphooxymethyl)pyrimidine. Reaction R03472. No gene is listed for this step.
